Folate metabolism in Acinetobacter calcoaceticus ANC 3680
Subsystem of AGORA2 Acinetobacter calcoaceticus ANC 3680, a genome-scale metabolic model of Acinetobacter calcoaceticus ANC 3680, version 2.01. It holds 30 reactions and 30 genes.

1. 4-amino-4-deoxychorismate synthase (ADCS), EC 2.6.1.85
   chorismate + L-glutamine → 4-amino-4-deoxychorismate + L-glutamate  (cytosol)
   Genes: 1217653.3.1654_21.peg or 1217653.3.3770_22.peg
   MetaNetX MNXR30623

2. 4-aminobenzoate synthase (ADCL), EC 4.1.3.38
   4-amino-4-deoxychorismate → 4-Aminobenzoate + H+ + Pyruvate  (cytosol)
   Genes: 1217653.3.1503.peg
   MetaNetX MNXR467

3. dihydropteroate synthase (DHPS), EC 2.5.1.15
   2-Amino-4-hydroxy-6-hydroxymethyl-7,8-dihydropteridine + 4-Aminobenzoate → Dihydropteroate + H2O  (cytosol)
   Genes: F937_RS07095 or WP_005038719.1
   MetaNetX MNXR1587

4. dihydrofolate synthase (DHFS), EC 6.3.2.12
   ATP + Dihydropteroate + L-glutamate → ADP + 7,8-Dihydrofolate + H+ + phosphate  (cytosol)
   Genes: 1217653.3.69_11_19.peg
   MetaNetX MNXR32670

5. dihydrofolate reductase (DHFOR2), EC 1.5.1.3
   7,8-Dihydrofolate + NADP+ ⇌ Folate + NADPH  (cytosol)
   Genes: F937_RS02170
   MetaNetX MNXR2269

6. Dihydrofolate Reductase (DHFR), EC 1.5.1.3
   7,8-Dihydrofolate + H+ + NADPH ⇌ NADP+ + 5,6,7,8-Tetrahydrofolate  (cytosol)
   Genes: 1217653.3.423_12.peg
   Rhea 15012; KEGG R00939; MetaNetX MNXR97401

7. 5-Formyltetrahydrofolate:L-glutamate N-formiminotransferase (5MTHFGLUNFT)
   5-formyltetrahydrofolate(2-) + L-glutamate ⇌ H+ + N-Formyl-L-glutamate + 5,6,7,8-Tetrahydrofolate  (cytosol)
   Genes: WP_005037785.1 or F937_RS04670

8. TetrahydrofolateL-glutamate gamma-ligase (ADP-forming) (FPGS_tm), EC 6.3.2.17
   ATP + L-glutamate + 5,6,7,8-Tetrahydrofolate → ADP + H+ + phosphate + Tetrahydrofolyl-[Glu](2)  (cytosol)
   Genes: 1217653.3.69_11_19.peg
   MetaNetX MNXR82872

9. Glutamate formiminotransferase (EC 2.1.2.5) @ Glutamate formyltransferase (GLUFORT)
   5-Formiminotetrahydrofolate + L-glutamate ⇌ N-Formimidoyl-L-glutamate + H+ + 5,6,7,8-Tetrahydrofolate  (cytosol)
   Genes: WP_005037785.1 or F937_RS04670
   MetaNetX MNXR32839

10. Glycine Cleavage System (GLYCL), EC 2.1.2.10
   Glycine + NAD+ + 5,6,7,8-Tetrahydrofolate → CO2 + 5,10-Methylenetetrahydrofolate + NADH + Ammonium  (cytosol)
   Genes: F937_RS07505 or WP_005038838.1
   MetaNetX MNXR83036

11. methylenetetrahydrofolate reductase NADPH2 (METFR), EC 1.5.1.20
   5-Methyltetrahydrofolate + NADP+ ⇌ 2 H+ + 5,10-Methylenetetrahydrofolate + NADPH  (cytosol)
   Genes: F937_RS08575 or F937_RS12220
   MetaNetX MNXR3645

12. Methylenetetrahydrofolate Dehydrogenase (NADP) (MTHFD), EC 1.5.1.5
   5,10-Methylenetetrahydrofolate + NADP+ ⇌ 5,10-Methenyltetrahydrofolate + NADPH  (cytosol)
   Genes: F937_RS07130 and F937_RS07130
   Rhea 22815; KEGG R01220; MetaNetX MNXR101749

13. aminomethyltransferase (FOMETR)
   5-formyltetrahydrofolate(2-) + H+ ⇌ H2O + 5,10-Methenyltetrahydrofolate  (cytosol)
   Genes: WP_005038838.1 or F937_RS07505
   MetaNetX MNXR2272

14. Methenyltetrahydrofolate Cyclohydrolase (MTHFC), EC 3.5.4.9
   H2O + 5,10-Methenyltetrahydrofolate ⇌ 10-Formyltetrahydrofolate + H+  (cytosol)
   Genes: F937_RS07130 and F937_RS07130
   Rhea 23703; KEGG R01655; MetaNetX MNXR101748

15. Folylpolyglutamate Synthetase (10Fthf) (FPGS7), EC 6.3.2.17
   10-Formyltetrahydrofolate + ATP + 4 L-glutamate → 10-formyltetrahydrofolate-[Glu](5) + ADP + 3 H2O + H+ + phosphate  (cytosol)
   Genes: F937_RS00370 and F937_RS00370
   MetaNetX MNXR81305

16. formyltetrahydrofolate deformylase (FTHFD), EC 3.5.1.10
   10-Formyltetrahydrofolate + H2O → Formate + H+ + 5,6,7,8-Tetrahydrofolate  (cytosol)
   Genes: F937_RS02200 or WP_005036989.1
   MetaNetX MNXR2317

17. Formate:dihydrofolate ligase (ADP-forming) (FDHFL)
   ATP + 7,8-Dihydrofolate + Formate ⇌ 10-Formyldihydrofolate + ADP + phosphate  (cytosol)
   Genes: WP_034679090.1

18. rxn03005 (THFHL)
   N2-Formyl-N1-(5-phospho-D-ribosyl)glycinamide + 2 H+ + 5,6,7,8-Tetrahydrofolate ⇌ N1-(5-Phospho-D-ribosyl)glycinamide + H2O + 5,10-Methenyltetrahydrofolate  (cytosol)
   Genes: WP_005038838.1 or F937_RS07505

19. dihydropteroate synthase (FOLD3), EC 2.5.1.15
   2-Amino-4-hydroxy-6-hydroxymethyl-7,8-dihydropteridine diphosphate + 4-Aminobenzoate → Dihydropteroate + Diphosphate  (cytosol)
   Genes: 1217653.3.1384.peg
   MetaNetX MNXR69004

20. alkaline phosphatase (Dihydroneopterin) (AKP1), EC 3.1.3.1
   7,8-dihydroneopterin 3-triphosphate(4-) + 3 H2O → Dihydroneopterin + 2 H+ + 3 phosphate  (cytosol)
   Genes: F937_RS02135
   MetaNetX MNXR603

21. dihydroneopterin aldolase (DHNPA), EC 4.1.2.25
   Dihydroneopterin → 2-Amino-4-hydroxy-6-hydroxymethyl-7,8-dihydropteridine + glycolaldehyde  (cytosol)
   Genes: 1217653.3.1938_7.peg
   MetaNetX MNXR1567

22. 2-amino-4-hydroxy-6-hydroxymethyldihydropteridine diphosphokinase (HPPK), EC 2.7.6.3
   2-Amino-4-hydroxy-6-hydroxymethyl-7,8-dihydropteridine + ATP → 2-Amino-4-hydroxy-6-hydroxymethyl-7,8-dihydropteridine diphosphate + AMP + H+  (cytosol)
   Genes: 1217653.3.1939.peg or 1217653.3.301.peg
   MetaNetX MNXR55638

23. Meso-diaminopimelate D-dehydrogenase (DAPMDH), EC 1.4.1.16
   meso-2,6-Diaminoheptanedioate + H2O + NADP+ ⇌ H+ + L-2-Amino-6-oxopimelate + NADPH + Ammonium  (cytosol)
   Genes: 1217653.3.1434.peg
   MetaNetX MNXR93769

24. Dihydroneopterin triphosphate pyrophosphatase (DNTPPA), EC 3.6.1.-
   7,8-dihydroneopterin 3-triphosphate(4-) + H2O → Dihydroneopterin monophosphate + H+ + Diphosphate  (cytosol)
   MetaNetX MNXR1717

25. Dihydroneopterin monophosphate dephosphorylase (DNMPPA), EC 3.6.1.-
   Dihydroneopterin monophosphate + H2O → Dihydroneopterin + phosphate  (cytosol)
   MetaNetX MNXR1716

26. 5-Formethyltetrahydrofolate Cyclo-Ligase (FTHFCL), EC 6.3.3.2
   5-formyltetrahydrofolate(2-) + ATP → ADP + 5,10-Methenyltetrahydrofolate + phosphate  (cytosol)
   Genes: (F937_RS16845 or WP_005042165.1) or (WP_005038489.1 or WP_005039733.1)
   Rhea 10491; KEGG R02301; MetaNetX MNXR99668

27. GTP 7, 8-8, 9-Dihydrolase (r0120), EC 3.5.4.16
   GTP + H2O → Formamidopyrimidine nucleoside triphosphate  (cytosol)
   Genes: F937_RS08440
   MetaNetX MNXR2834

28. Formamidopyrimidine Nucleoside Triphosphate 7, 8-8, 9-Dihydrolase (r0775), EC 3.5.4.16
   Formamidopyrimidine nucleoside triphosphate + H2O → 2,5-Diaminopyrimidine nucleoside triphosphate + Formate + H+  (cytosol)
   Genes: F937_RS08440
   MetaNetX MNXR85297

29. GTP 7, 8-8, 9-Dihydrolase (r0777), EC 3.5.4.16
   2,5-Diaminopyrimidine nucleoside triphosphate → 2,5-Diamino-6-(5-triphosphoryl-3,4-trihydroxy-2-oxopentyl)- amino-4-oxopyrimidine  (cytosol)
   Genes: F937_RS08440
   MetaNetX MNXR74388

30. 2-Amino-4-Hydroxy-6- (Erythro-1, 2, 3-Trihydroxypropyl) Dihydropteridine Triphosphate 7, 8-8, 9-Dihydrolase (r0708), EC 3.5.4.16
   7,8-dihydroneopterin 3-triphosphate(4-) + H2O → 2,5-Diamino-6-(5-triphosphoryl-3,4-trihydroxy-2-oxopentyl)- amino-4-oxopyrimidine  (cytosol)
   Genes: F937_RS08440
   MetaNetX MNXR74304